A KEGG organism pathway
Organism: Helicobacter pylori Aklavik117 (Prokaryotes > Bacteria > Campylobacterota > Helicobacter)
The steps and any description are KEGG's general ones. This genome's genes are matched to them by orthology.

## Reaction sequence 1
Step 1: Pantothenate => D-4'-Phosphopantothenate. ATP + Pantothenate <=> ADP + D-4'-Phosphopantothenate (R03018, EC 2.7.1.33). Catalysed by type III pantothenate kinase: HPAKL117_04125.
Step 2: D-4'-Phosphopantothenate => (R)-4'-Phosphopantothenoyl-L-cysteine. CTP + D-4'-Phosphopantothenate + L-Cysteine <=> CMP + Diphosphate + (R)-4'-Phosphopantothenoyl-L-cysteine (R04231, EC 6.3.2.5). Catalysed by phosphopantothenoylcysteine decarboxylase / phosphopantothenate---cysteine ligase: HPAKL117_04035.
Step 3: (R)-4'-Phosphopantothenoyl-L-cysteine => Pantetheine 4'-phosphate. (R)-4'-Phosphopantothenoyl-L-cysteine <=> Pantetheine 4'-phosphate + CO2 (R03269, EC 4.1.1.36). Catalysed by phosphopantothenoylcysteine decarboxylase / phosphopantothenate---cysteine ligase: HPAKL117_04035.
Step 4: Pantetheine 4'-phosphate <=> Dephospho-CoA. ATP + Pantetheine 4'-phosphate <=> Diphosphate + Dephospho-CoA (R03035, EC 2.7.7.3). Catalysed by pantetheine-phosphate adenylyltransferase: coaD (HPAKL117_07080).
Step 5: Dephospho-CoA => CoA. ATP + Dephospho-CoA <=> ADP + CoA (R00130, EC 2.7.1.24). Catalysed by dephospho-CoA kinase: coaE (HPAKL117_03985).

## Reaction sequence 2 (genes listed for only part of it)
Step 1: L-Valine <=> 3-Methyl-2-oxobutanoic acid. L-Valine + 2-Oxoglutarate <=> 3-Methyl-2-oxobutanoic acid + L-Glutamate (R01214, EC 2.6.1.42). Catalysed by branched-chain amino acid aminotransferase: HPAKL117_07045.
Step 2: 3-Methyl-2-oxobutanoic acid => 2-Dehydropantoate. 5,10-Methylenetetrahydrofolate + 3-Methyl-2-oxobutanoic acid + H2O <=> Tetrahydrofolate + 2-Dehydropantoate (R01226, EC 2.1.2.11). Catalysed by 3-methyl-2-oxobutanoate hydroxymethyltransferase: panB (HPAKL117_01895).
Step 3: 2-Dehydropantoate <=> (R)-Pantoate. Reaction R02472. No gene is listed for this step.
Step 4: New starting compound: L-Aspartate => beta-Alanine. L-Aspartate <=> beta-Alanine + CO2 (R00489, EC 4.1.1.11). Catalysed by aspartate 1-decarboxylase: HPAKL117_00150.
Step 5: (R)-Pantoate + beta-Alanine => Pantothenate. ATP + (R)-Pantoate + beta-Alanine <=> AMP + Diphosphate + Pantothenate (R02473, EC 6.3.2.1). Catalysed by pantoate--beta-alanine ligase: panC (HPAKL117_00030).

## Further reactions
  CoA + Apo-[acyl-carrier protein] => Acyl-carrier protein + Adenosine 3',5'-bisphosphate. CoA + Apo-[acyl-carrier protein] <=> Adenosine 3',5'-bisphosphate + Acyl-carrier protein (R01625, EC 2.7.8.7). Catalysed by holo-[acyl-carrier protein] synthase: acpS (HPAKL117_03850).
  (S)-2-Acetolactate => (R)-2,3-Dihydroxy-3-methylbutanoate. (R)-2,3-Dihydroxy-3-methylbutanoate + NADP+ <=> (S)-2-Acetolactate + NADPH + H+ (R04439, EC 1.1.1.86). Catalysed by ketol-acid reductoisomerase: HPAKL117_01635.
  Pantetheine => Pantetheine 4'-phosphate. ATP + Pantetheine <=> ADP + Pantetheine 4'-phosphate (R02971, EC 2.7.1.33). Catalysed by type III pantothenate kinase: HPAKL117_04125.
  N-((R)-Pantothenoyl)-L-cysteine => (R)-4'-Phosphopantothenoyl-L-cysteine. ATP + N-((R)-Pantothenoyl)-L-cysteine <=> ADP + (R)-4'-Phosphopantothenoyl-L-cysteine (R04391, EC 2.7.1.33). Catalysed by type III pantothenate kinase: HPAKL117_04125.

This pathway is Pantothenate and CoA biosynthesis - Helicobacter pylori Aklavik117.
KEGG pathway hpya00770
Class: Metabolism > Metabolism of cofactors and vitamins

## Modules complete in this genome
  Coenzyme A biosynthesis, pantothenate => CoA (M00120)
